SRR9220704.asm1 (Gibbons-Lab/2021_microbiome_course_data): Murein Biosynthesis
Organism: an organism or community that the file does not name
16 reactions and 20 genes.
The model file names no subsystems; reactions are grouped by the subsystem or pathway that their identifiers have in BiGG, VMH, KEGG or MetaCyc, so a group may be only a fragment of its pathway.

- N-Acetyl-D-mannosamine + H2O + Phosphoenolpyruvate <-> N-Acetylneuraminate + Phosphate in the cytosol. N-Acetylneuraminate pyruvate-lyase (EC 2.5.1.56), encoded by k141_25_26.
- 2 Undecaprenyl-diphospho-N-acetylmuramoyl-(N-acetylglucosamine)-L-ala-D-glu-meso-2,6-diaminopimeloyl-D-ala-D-ala [cytosol] -> 2 H+ [cytosol] + Two linked disacharide pentapeptide murein units (uncrosslinked, middle of chain) [periplasm] + 2 Undecaprenyl diphosphate [cytosol]. Murein polymerizing transglycosylase, encoded by k141_141_66 or k141_180_53 or k141_22_28 or k141_28_16 or (k141_141_66 and k141_202_76) or (k141_180_53 and k141_202_76) or (k141_202_76 and k141_28_16) or (k141_141_66 and k141_202_76 and k141_22_23) or (k141_180_53 and k141_202_76 and k141_22_23) or (k141_202_76 and k141_22_23 and k141_28_16) or (k141_202_76 and k141_22_23 and k141_87_15).
- Two linked disacharide pentapeptide murein units (uncrosslinked, middle of chain) -> D-Alanine + Two disacharide linked murein units, pentapeptide crosslinked tetrapeptide (A2pm->D-ala) (middle of chain) in the periplasm. Murein crosslinking transpeptidase 1A:(A2pm->D-ala) (periplasm), encoded by k141_180_53 or k141_228_6 or k141_22_28 or k141_28_16 or (k141_180_53 and k141_228_6 and k141_22_28) or (k141_228_6 and k141_22_28 and k141_28_16).
- H2O + Two disacharide linked murein units, pentapeptide crosslinked tetrapeptide (A2pm->D-ala) (middle of chain) -> D-Alanine + Two disacharide linked murein units, tetrapeptide corsslinked tetrapeptide (A2pm->D-ala) (middle of chain) in the periplasm. Murein D,D-carboxypeptidase (murein5px4p) (periplasm) (EC 3.4.16.4), encoded by k141_168_81 or k141_203_38 or k141_228_3 or k141_266_27 or k141_270_27 or k141_87_41.
- H2O + Two disacharide linked murein units, pentapeptide crosslinked tetrapeptide (A2pm->D-ala) (middle of chain) -> D-Alanyl-D-alanine + Two disacharide linked murein units, tripeptide crosslinked tetrapeptide (A2pm->D-ala) (middle of chain) in the periplasm. Murein L,D-carboxypeptidase (murein5px4p) (periplasm) (EC 3.4.17.13), encoded by k141_15_30 or k141_17_17 or k141_202_31 or k141_203_63 or k141_204_18.
- Two linked disacharide pentapeptide murein units (uncrosslinked, middle of chain) -> D-Alanyl-D-alanine + Two disacharide linked murein units, pentapeptide corsslinked tripeptide (A2pm->A2pm) (middle of chain) in the periplasm. Murein crosslinking transpeptidase 1B:(A2pm->A2pm) (periplasm), encoded by k141_17_17 or k141_180_53 or k141_204_18 or k141_228_6 or k141_28_16.
- H2O + Two disacharide linked murein units, pentapeptide corsslinked tripeptide (A2pm->A2pm) (middle of chain) -> D-Alanyl-D-alanine + Two disacharide linked murein units, tripeptide crosslinked tripeptide (A2pm->A2pm) (middle of chain) in the periplasm. Murein L,D-carboxypeptidase (murein5px3p) (periplasm) (EC 3.4.17.13), encoded by k141_15_30 or k141_17_17 or k141_202_31 or k141_203_63 or k141_204_18.
- H2O + Two linked disacharide pentapeptide murein units (uncrosslinked, middle of chain) -> D-Alanine + Two linked disacharide pentapeptide and tetrapeptide murein units (uncrosslinked, middle of chain) in the periplasm. Murein D,D-carboxypeptidase (murein5p5p) (periplasm) (EC 3.4.16.4), encoded by k141_168_81 or k141_203_38 or k141_228_3 or k141_266_27 or k141_270_27 or k141_87_41.
- H2O + Two linked disacharide pentapeptide and tetrapeptide murein units (uncrosslinked, middle of chain) -> D-Alanine + Two linked disacharide tetrapeptide murein units (uncrosslinked, middle of chain) in the periplasm. Murein D,D-carboxypeptidase (murein5p4p) (periplasm) (EC 3.4.16.4), encoded by k141_168_81 or k141_203_38 or k141_228_3 or k141_266_27 or k141_270_27 or k141_87_41.
- H2O + Two linked disacharide tetrapeptide murein units (uncrosslinked, middle of chain) -> D-Alanine + Two linked disacharide tetrapeptide and tripeptide murein units (uncrosslinked, middle of chain) in the periplasm. Murein L,D-carboxypeptidase (murein4p4p) (periplasm) (EC 3.4.17.13), encoded by k141_15_30 or k141_17_17 or k141_202_31 or k141_203_63 or k141_204_18.
- H2O + Two linked disacharide tetrapeptide and tripeptide murein units (uncrosslinked, middle of chain) -> D-Alanine + Two linked disacharide tripeptide murein units (uncrosslinked, middle of chain) in the periplasm. Murein L,D-carboxypeptidase (murein4p3p) (periplasm) (EC 3.4.17.13), encoded by k141_15_30 or k141_17_17 or k141_202_31 or k141_203_63 or k141_204_18.
- H2O + Two linked disacharide pentapeptide murein units (uncrosslinked, middle of chain) -> D-Alanyl-D-alanine + Two linked disacharide pentapeptide and tripeptide murein units (uncrosslinked, middle of chain) in the periplasm. Murein L,D-carboxypeptidase (murein5p5p) (periplasm) (EC 3.4.17.13), encoded by k141_15_30 or k141_17_17 or k141_202_31 or k141_203_63 or k141_204_18.
- H2O + Two linked disacharide pentapeptide and tripeptide murein units (uncrosslinked, middle of chain) -> D-Alanine + Two linked disacharide tetrapeptide and tripeptide murein units (uncrosslinked, middle of chain) in the periplasm. Murein D,D-carboxypeptidase (murein5p3p) (periplasm) (EC 3.4.16.4), encoded by k141_168_81 or k141_203_38 or k141_228_3 or k141_266_27 or k141_270_27 or k141_87_41.
- Two linked disacharide pentapeptide murein units (uncrosslinked, middle of chain) [periplasm] + Undecaprenyl-diphospho-N-acetylmuramoyl-(N-acetylglucosamine)-L-ala-D-glu-meso-2,6-diaminopimeloyl-D-ala-D-ala [cytosol] -> H+ [cytosol] + Three linked disacharide pentapeptide murein units (uncrosslinked, middle of chain) [periplasm] + Undecaprenyl diphosphate [cytosol]. Murein polymerizing transglycosylase 2 (three linked units), encoded by k141_141_66 or k141_180_53 or k141_28_16 or (k141_141_66 and k141_202_76) or (k141_180_53 and k141_202_76) or (k141_202_76 and k141_28_16) or (k141_141_66 and k141_202_76 and k141_22_23) or (k141_180_53 and k141_202_76 and k141_22_23) or (k141_202_76 and k141_22_23 and k141_28_16) or (k141_202_76 and k141_22_23 and k141_87_15).
- Three linked disacharide pentapeptide murein units (uncrosslinked, middle of chain) -> 2 D-Alanine + Three disacharide linked murein units (pentapeptide crosslinked tetrapeptide (A2pm->D-ala) tetrapeptide corsslinked tetrapeptide (A2pm->D-ala)) (middle of chain) in the periplasm. Murein crosslinking transpeptidase 1A:(A2pm->D-ala) (periplasm), encoded by k141_180_53 or k141_228_6 or k141_22_28 or k141_28_16 or (k141_180_53 and k141_228_6 and k141_22_28) or (k141_228_6 and k141_22_28 and k141_28_16).
- H2O + Three disacharide linked murein units (pentapeptide crosslinked tetrapeptide (A2pm->D-ala) tetrapeptide corsslinked tetrapeptide (A2pm->D-ala)) (middle of chain) -> D-Alanine + Three disacharide linked murein units (tetrapeptide crosslinked tetrapeptide (A2pm->D-ala) & tetrapeptide corsslinked tetrapeptide (A2pm->D-ala)) (middle of chain) in the periplasm. Murein D,D-carboxypeptidase (murein5px4px4p) (periplasm) (EC 3.4.16.4), encoded by k141_168_81 or k141_203_38 or k141_228_3 or k141_266_27 or k141_270_27 or k141_87_41.

Genes: k141_25_26, k141_180_53, k141_228_6, k141_22_28, k141_28_16, k141_17_17, k141_204_18, k141_168_81, k141_203_38, k141_228_3, k141_266_27, k141_270_27, k141_87_41, k141_15_30, k141_202_31, k141_203_63, k141_141_66, k141_202_76, k141_22_23, k141_87_15